Bacterial secretion system - Streptomyces sp. JL2001
KEGG pathway stjl03070
Organism: Streptomyces sp. JL2001 (Prokaryotes > Bacteria > Actinomycetota > Streptomyces)
The steps and any description are KEGG's general ones. This genome's genes are matched to them by orthology.
Only part of this genome's gene assignments is listed here.
Class: Environmental Information Processing > Membrane transport

[Genes]
  secE (ACE1OA_14550): preprotein translocase subunit SecE [K03073]
  secF (ACE1OA_28785): preprotein translocase subunit SecF [K03074]
  secG (ACE1OA_26500): preprotein translocase subunit SecG [K03075]
  secY (ACE1OA_14250): preprotein translocase subunit SecY [K03076]
  ftsY (ACE1OA_09870): fused signal recognition particle receptor [K03110]
  tatC (ACE1OA_28150): sec-independent protein translocase protein TatC [K03118]
  yajC (ACE1OA_28775): preprotein translocase subunit YajC [K03210]
